CoA synthesis in Lachnoclostridium nov ERR1204062
Subsystem of AGORA2 Lachnoclostridium nov ERR1204062, a genome-scale metabolic model of Lachnoclostridium nov ERR1204062, version 2.01. It holds 8 reactions and 7 genes.
Reactions are grouped by the subsystem they have in other AGORA2 strains.

1. acyl-carrier protein synthase (ACPS1), EC 2.7.8.7
   apoprotein + CoA => acyl carrier protein + H+ + adenosine 3,5-bismonophosphate(4-)  (cytoplasm)
   Genes: ERR1204062.contigs.RAST.CDS.211
   MetaNetX MNXR81542

2. 2 dehydropantoate 2 reductase (DPRr), EC 1.1.1.169
   2-Dehydropantoate + H+ + NADPH <=> NADP+ + (R)-Pantoate  (cytoplasm)
   Genes: ERR1204062.contigs.RAST.CDS.434 or ERR1204062.contigs.RAST.CDS.2662
   MetaNetX MNXR1788

3. Pantothenate Kinase (PNTK), EC 2.7.1.33
   ATP + (R)-Pantothenate => D-4-Phosphopantothenate + ADP + H+  (cytoplasm)
   Genes: ERR1204062.contigs.RAST.CDS.2884
   Rhea 16376; KEGG R03018; MetaNetX MNXR103050

4. Phosphopantothenate-Cysteine Ligase (PPNCL3), EC 6.3.2.-, 6.3.2.5
   D-4-Phosphopantothenate + ATP + L-cysteine => N-((R)-4-Phosphopantothenoyl)-L-cysteine + AMP + H+ + Diphosphate  (cytoplasm)
   Genes: ERR1204062.contigs.RAST.CDS.2885
   Rhea 25159; KEGG R04230; MetaNetX MNXR103120

5. Phosphopantothenoylcysteine Decarboxylase (PPCDC), EC 4.1.1.36
   N-((R)-4-Phosphopantothenoyl)-L-cysteine + H+ => CO2 + Pantetheine 4-phosphate  (cytoplasm)
   Genes: ERR1204062.contigs.RAST.CDS.2885 and ERR1204062.contigs.RAST.CDS.2885
   Rhea 16796; KEGG R03269; MetaNetX MNXR103098

6. Phosphopantetheine Adenylyltransferase (Ec 2.7.7.3) (PTPAT)
   ATP + H+ + Pantetheine 4-phosphate => Dephospho-CoA + Diphosphate  (cytoplasm)
   Genes: ERR1204062.contigs.RAST.CDS.2774
   MetaNetX MNXR4514

7. Dephospho Coenzyme A Kinase (DPCOAK), EC 2.7.1.24
   ATP + Dephospho-CoA => ADP + CoA + H+  (cytoplasm)
   Genes: ERR1204062.contigs.RAST.CDS.2710
   Rhea 18248; KEGG R00130; MetaNetX MNXR97762

8. (R)-4-Phosphopantothenate:L-Cysteine Ligase Ec:6.3.2.5 (r0671)
   D-4-Phosphopantothenate + CTP + L-cysteine => N-((R)-4-Phosphopantothenoyl)-L-cysteine + CMP + H+ + Diphosphate  (cytoplasm)
   Genes: ERR1204062.contigs.RAST.CDS.2885
   MetaNetX MNXR4400

Genes: ERR1204062.contigs.RAST.CDS.211, ERR1204062.contigs.RAST.CDS.2710, ERR1204062.contigs.RAST.CDS.434, ERR1204062.contigs.RAST.CDS.2662, ERR1204062.contigs.RAST.CDS.2884, ERR1204062.contigs.RAST.CDS.2885, ERR1204062.contigs.RAST.CDS.2774